Phosphotransferase system (PTS) - Pseudomonas brassicacearum DF41
KEGG pathway pbc02060
Organism: Pseudomonas brassicacearum DF41 (Prokaryotes > Bacteria > other Gammaproteobacteria > Pseudomonas)
The steps and any description are KEGG's general ones. This genome's genes are matched to them by orthology.
Class: Environmental Information Processing > Membrane transport

Interactions and regulation (reference wiring, genes placed by orthology)
CD58_04305 [fruB]/CD58_05580 [fruB]/CD58_24075 [fruB] activates CD58_04315 [fruA] by phosphorylation.
CD58_04310 [fruK] is linked to beta-D-Fructose 1,6-bisphosphate (relation type not given).
N-Acetyl-D-glucosamine is linked to CD58_24080 [nagE] (relation type not given).
CD58_24080 [nagE] is linked to N-Acetyl-D-glucosamine 6-phosphate (relation type not given).
CD58_01125 [ptsP] activates CD58_04585 [ptsO] by phosphorylation.
CD58_04585 [ptsO] activates CD58_04595 [ptsN] by phosphorylation.
Nitrogen is linked to CD58_04595 [ptsN] (relation type not given).
alpha,alpha-Trehalose is linked to CD58_05565 [treB] (relation type not given).
CD58_05565 [treB] is linked to alpha,alpha'-Trehalose 6-phosphate (relation type not given).

Genes
CD58_24080: PTS N-acetyl-D-glucosamine transporter [K02804; EC 2.7.1.193]
CD58_05565: trehalose permease IIC protein [K02819; EC 2.7.1.201]
CD58_04305: PTS fructose transporter subunit IIA [K23993; EC 2.7.3.9, 2.7.1.202]
CD58_05580: PTS mannose transporter subunit IIC [K23993; EC 2.7.3.9, 2.7.1.202]
CD58_24075: PTS N-acetyl-D-glucosamine transporter [K23993; EC 2.7.3.9, 2.7.1.202]
CD58_04315: FruA [K02770; EC 2.7.1.202]
CD58_04310: 1-phosphofructokinase [K00882; EC 2.7.1.56]
CD58_01125: phosphoenolpyruvate-protein phosphotransferase [K08484; EC 2.7.3.9]
CD58_04585: phosphocarrier protein HPr [K08485]
CD58_04595: PTS fructose transporter subunit IIA [K02806; EC 2.7.1.-]
